A KEGG organism pathway
Organism: Neomoorella carbonis (Prokaryotes > Bacteria > Clostridia > Neomoorella)
Genes are placed on KEGG's reference pathway by orthology. The organism may not use every step.
Only part of this genome's gene assignments is listed here.

[Reaction sequence 1]
Step 1: D-Fructose 6-phosphate => D-Glucosamine 6-phosphate. L-Glutamine + D-Fructose 6-phosphate <=> L-Glutamate + D-Glucosamine 6-phosphate (R00768, EC 2.6.1.16). Catalysed by glutamine---fructose-6-phosphate transaminase (isomerizing): glmS_2 (MCACP_24920).
Step 2: D-Glucosamine 6-phosphate => alpha-D-Glucosamine 1-phosphate. alpha-D-Glucosamine 1-phosphate <=> D-Glucosamine 6-phosphate (R02060, EC 5.4.2.10). Catalysed by phosphoglucosamine mutase: glmM (MCACP_24930).
Step 3: alpha-D-Glucosamine 1-phosphate => N-Acetyl-alpha-D-glucosamine 1-phosphate. Acetyl-CoA + alpha-D-Glucosamine 1-phosphate <=> CoA + N-Acetyl-alpha-D-glucosamine 1-phosphate (R05332, EC 2.3.1.157). Catalysed by bifunctional UDP-N-acetylglucosamine pyrophosphorylase / glucosamine-1-phosphate N-acetyltransferase: glmU_1 (MCACP_01030).
Step 4: N-Acetyl-alpha-D-glucosamine 1-phosphate => UDP-N-acetyl-alpha-D-glucosamine. UTP + N-Acetyl-alpha-D-glucosamine 1-phosphate <=> Diphosphate + UDP-N-acetyl-alpha-D-glucosamine (R00416, EC 2.7.7.23). Catalysed by bifunctional UDP-N-acetylglucosamine pyrophosphorylase / glucosamine-1-phosphate N-acetyltransferase: glmU_1.
Step 5: UDP-N-acetyl-alpha-D-glucosamine => UDP-N-acetyl-3-(1-carboxyvinyl)-D-glucosamine. Phosphoenolpyruvate + UDP-N-acetyl-alpha-D-glucosamine <=> UDP-N-acetyl-3-(1-carboxyvinyl)-D-glucosamine + Orthophosphate (R00660, EC 2.5.1.7). Catalysed by UDP-N-acetylglucosamine 1-carboxyvinyltransferase: murAA_1 (MCACP_08910), murAA_2 (MCACP_26790).
Step 6: UDP-N-acetyl-3-(1-carboxyvinyl)-D-glucosamine => UDP-N-acetylmuramate. UDP-N-acetylmuramate + NAD+ <=> UDP-N-acetyl-3-(1-carboxyvinyl)-D-glucosamine + NADH + H+ (R03191, EC 1.3.1.98). Catalysed by UDP-N-acetylmuramate dehydrogenase: murB (MCACP_08900). Alternatively: UDP-N-acetylmuramate + NADP+ <=> UDP-N-acetyl-3-(1-carboxyvinyl)-D-glucosamine + NADPH + H+ (R03192, EC 1.3.1.98). Catalysed by UDP-N-acetylmuramate dehydrogenase: murB.

[Reaction sequence 2]
Step 1: alpha-D-Glucose => alpha-D-Glucose 6-phosphate. ATP + alpha-D-Glucose <=> ADP + alpha-D-Glucose 6-phosphate (R01786, EC 2.7.1.2). Catalysed by glucokinase: glcK_1 (MCACP_04620), glkA (MCACP_06880), glcK_2 (MCACP_08760).
Step 2: alpha-D-Glucose 6-phosphate => D-Glucose 1-phosphate. D-Glucose 1-phosphate <=> alpha-D-Glucose 6-phosphate (R00959, EC 5.4.2.2). Catalysed by phosphomannomutase / phosphoglucomutase: algC_1 (MCACP_07600), algC_2 (MCACP_12060).
Step 3: D-Glucose 1-phosphate => UDP-glucose. UTP + D-Glucose 1-phosphate <=> Diphosphate + UDP-glucose (R00289, EC 2.7.7.9). Catalysed by UTP--glucose-1-phosphate uridylyltransferase: gtaB (MCACP_15760).

[Reaction sequence 3]
Step 1: D-Fructose 6-phosphate <=> D-Mannose 6-phosphate. D-Mannose 6-phosphate <=> D-Fructose 6-phosphate (R00772, EC 5.3.1.8). Catalysed by mannose-6-phosphate isomerase: gmuF (MCACP_00200).
Step 2: D-Mannose 6-phosphate <=> D-Mannose 1-phosphate (R01818, EC 5.4.2.8). Catalysed by phosphomannomutase / phosphoglucomutase: algC_1, algC_2; mannose-1-phosphate guanylyltransferase / phosphomannomutase: cugP (MCACP_21100).
Step 3: D-Mannose 1-phosphate => GDP-mannose. GTP + D-Mannose 1-phosphate <=> Diphosphate + GDP-mannose (R00885, EC 2.7.7.13). Catalysed by mannose-1-phosphate guanylyltransferase: algA_1 (MCACP_07590), algA_2 (MCACP_12050); mannose-1-phosphate guanylyltransferase / phosphomannomutase: cugP.

[Further reactions]
  UDP-glucose => UDP-glucuronate. UDP-glucose + H2O + 2 NAD+ <=> UDP-glucuronate + 2 NADH + 2 H+ (R00286, EC 1.1.1.22). Catalysed by UDPglucose 6-dehydrogenase: ywqF (MCACP_12130).
  alpha-D-Galactose 1-phosphate => UDP-alpha-D-galactose. UDP-glucose + alpha-D-Galactose 1-phosphate <=> D-Glucose 1-phosphate + UDP-alpha-D-galactose (R00955, EC 2.7.7.12). Catalysed by UDPglucose--hexose-1-phosphate uridylyltransferase: galT (MCACP_21150).
  UDP-N-acetyl-alpha-D-glucosamine <=> UDP-N-acetyl-D-mannosamine (R00420, EC 5.1.3.14). Catalysed by UDP-N-acetylglucosamine 2-epimerase (non-hydrolysing): mnaA (MCACP_26910).
  UDP-glucose <=> UDP-alpha-D-galactose (R00291, EC 5.1.3.2). Catalysed by UDP-glucose 4-epimerase: galE_1 (MCACP_07640), galE_3 (MCACP_07700).
  D-Fructose => D-Fructose 6-phosphate. ATP + D-Fructose <=> ADP + D-Fructose 6-phosphate (R00760, EC 2.7.1.4). Catalysed by fructokinase: scrK (MCACP_00290).

The pathway described above: Biosynthesis of nucleotide sugars - Neomoorella carbonis
KEGG pathway ncj01250
Class: Pathway map

[Modules complete in this genome]
  UDP-Glc biosynthesis, Glc => UDP-Glc (M00549)
  UDP-GlcNAc biosynthesis, prokaryotes, Fru-6P => UDP-GlcNAc (M00909)
  UDP-MurNAc biosynthesis, Fru-6P => UDP-MurNAc (M00995)
  GDP-Man biosynthesis, Fru-6P => GDP-Man (M01000)
